One subsystem of 796_or_mb1_mdr_rdr_dp_mb2_lib_bz_fix (JorgeAEP/JorgeEspejel_MasterThesis), a genome-scale metabolic model of an organism or community that the file does not name: 8 reactions and 12 genes.
The model file names no subsystems; reactions are grouped by the subsystem or pathway that their identifiers have in BiGG, VMH, KEGG or MetaCyc, so a group may be only a fragment of its pathway.

1. Alanine racemase, EC 5.1.1.1
   L-Alanine <=> D-Alanine  (cytosol)
   Genes: CPMLCC_00880 or CPMLCC_03480

2. D-Amino acid dehydrogenase, EC 1.4.99.1
   D-Alanine + FAD + H2O => FADH2 + Ammonium + Pyruvate  (cytosol)
   Genes: CPMLCC_02100

3. L-alanine transaminase, EC 2.6.1.2
   2-Oxoglutarate + L-Alanine <=> L-Glutamate + Pyruvate  (cytosol)
   Genes: CPMLCC_00729

4. Aspartate transaminase, EC 2.6.1.1
   2-Oxoglutarate + L-Aspartate <=> L-Glutamate + Oxaloacetate  (cytosol)
   Genes: CPMLCC_00086 or CPMLCC_00402 or CPMLCC_04273

5. Aspartate racemase, EC 5.1.1.13
   D-Aspartate <=> L-Aspartate  (cytosol)
   Genes: CPMLCC_00319 or CPMLCC_02731

6. Asparagine synthase (glutamine-hydrolysing), EC 6.3.5.4
   L-Aspartate + ATP + L-Glutamine + H2O => AMP + L-Asparagine + L-Glutamate + H+ + Diphosphate  (cytosol)
   Genes: CPMLCC_03225

7. L-asparaginase, EC 3.5.1.1, 3.5.1.38, 3.5.5.4
   L-Asparagine + H2O => L-Aspartate + Ammonium  (cytosol)
   Genes: CPMLCC_03344

8. L-aspartate oxidase, EC 1.4.3.16, 1.4.3.2
   L-Aspartate + H2O + O2 => Hydrogen peroxide + Ammonium + Oxaloacetate  (cytosol)
   Genes: CPMLCC_04696

Genes: CPMLCC_00880, CPMLCC_03480, CPMLCC_00729, CPMLCC_03344, CPMLCC_03225, CPMLCC_04696, CPMLCC_00319, CPMLCC_02731, CPMLCC_00086, CPMLCC_00402, CPMLCC_04273, CPMLCC_02100

Subsystem: Alanine and Aspartate Metabolism